Pathway: Histidine metabolism - Gluconobacter oxydans 621H
KEGG pathway gox00340
Organism: Gluconobacter oxydans 621H (Prokaryotes > Bacteria > Alphaproteobacteria > Gluconobacter)
Genes are placed on KEGG's reference pathway by orthology. The organism may not use every step.
Class: Metabolism > Amino acid metabolism

Histidine biosynthesis, PRPP => histidine (module M00026, complete in this genome):
Step 1: 5-Phospho-alpha-D-ribose 1-diphosphate <=> 1-(5-Phospho-D-ribosyl)-ATP. 1-(5-Phospho-D-ribosyl)-ATP + Diphosphate <=> ATP + 5-Phospho-alpha-D-ribose 1-diphosphate (R01071, EC 2.4.2.17). Catalysed by ATP phosphoribosyltransferase: GOX0990; ATP phosphoribosyltransferase regulatory subunit: GOX1447.
Step 2: 1-(5-Phospho-D-ribosyl)-ATP => Phosphoribosyl-AMP. 1-(5-Phospho-D-ribosyl)-ATP + H2O <=> Phosphoribosyl-AMP + Diphosphate (R04035, EC 3.6.1.31). Catalysed by phosphoribosyl-ATP pyrophosphohydrolase: GOX0484.
Step 3: Phosphoribosyl-AMP => 5-(5-Phospho-D-ribosylaminoformimino)-1-(5-phosphoribosyl)-imidazole-4-carboxamide. Phosphoribosyl-AMP + H2O <=> 5-(5-Phospho-D-ribosylaminoformimino)-1-(5-phosphoribosyl)-imidazole-4-carboxamide (R04037, EC 3.5.4.19). Catalysed by phosphoribosyl-AMP cyclohydrolase: GOX2021.
Step 4: 5-(5-Phospho-D-ribosylaminoformimino)-1-(5-phosphoribosyl)-imidazole-4-carboxamide <=> N-(5'-Phospho-D-1'-ribulosylformimino)-5-amino-1-(5''-phospho-D-ribosyl)-4-imidazolecarboxamide (R04640, EC 5.3.1.16). Catalysed by phosphoribosylformimino-5-aminoimidazole carboxamide ribotide isomerase: GOX0482.
Step 5: N-(5'-Phospho-D-1'-ribulosylformimino)-5-amino-1-(5''-phospho-D-ribosyl)-4-imidazolecarboxamide => D-erythro-1-(Imidazol-4-yl)glycerol 3-phosphate. N-(5'-Phospho-D-1'-ribulosylformimino)-5-amino-1-(5''-phospho-D-ribosyl)-4-imidazolecarboxamide + L-Glutamine <=> D-erythro-1-(Imidazol-4-yl)glycerol 3-phosphate + 1-(5'-Phosphoribosyl)-5-amino-4-imidazolecarboxamide + L-Glutamate (R04558, EC 4.3.2.10). Catalysed by imidazole glycerol-phosphate synthase subunit HisF: GOX0483; imidazole glycerol-phosphate synthase subunit HisH: GOX0481.
Step 6: D-erythro-1-(Imidazol-4-yl)glycerol 3-phosphate => 3-(Imidazol-4-yl)-2-oxopropyl phosphate. D-erythro-1-(Imidazol-4-yl)glycerol 3-phosphate <=> 3-(Imidazol-4-yl)-2-oxopropyl phosphate + H2O (R03457, EC 4.2.1.19). Catalysed by imidazoleglycerol-phosphate dehydratase: GOX0479.
Step 7: 3-(Imidazol-4-yl)-2-oxopropyl phosphate <=> L-Histidinol phosphate. L-Histidinol phosphate + 2-Oxoglutarate <=> 3-(Imidazol-4-yl)-2-oxopropyl phosphate + L-Glutamate (R03243, EC 2.6.1.9). Catalysed by histidinol-phosphate aminotransferase: GOX1700, GOX2256, GOX1171.
Step 8: L-Histidinol phosphate => L-Histidinol. L-Histidinol phosphate + H2O <=> L-Histidinol + Orthophosphate (R03013, EC 3.1.3.15). Catalysed by histidinol-phosphatase: GOX0064.
Step 9: L-Histidinol => L-Histidinal. L-Histidinol + NAD+ <=> L-Histidinal + NADH + H+ (R03012, EC 1.1.1.23). Catalysed by histidinol dehydrogenase: GOX0991.
Step 10: L-Histidinal => L-Histidine. L-Histidinal + H2O + NAD+ <=> L-Histidine + NADH + H+ (R01163, EC 1.1.1.23). Catalysed by histidinol dehydrogenase: GOX0991.

Histidine degradation, histidine => N-formiminoglutamate => glutamate (module M00045, complete in this genome):
Step 1: L-Histidine => Urocanate. L-Histidine <=> Urocanate + Ammonia (R01168, EC 4.3.1.3). Catalysed by histidine ammonia-lyase: GOX1167.
Step 2: Urocanate => 4-Imidazolone-5-propanoate. 4-Imidazolone-5-propanoate <=> Urocanate + H2O (R02914, EC 4.2.1.49). Catalysed by urocanate hydratase: GOX1166.
Step 3: 4-Imidazolone-5-propanoate => N-Formimino-L-glutamate. 4-Imidazolone-5-propanoate + H2O <=> N-Formimino-L-glutamate (R02288, EC 3.5.2.7). Catalysed by imidazolonepropionase: GOX1163.
Step 4: N-Formimino-L-glutamate => N-Formyl-L-glutamate. N-Formimino-L-glutamate + H2O <=> N-Formyl-L-glutamate + Ammonia (R02286, EC 3.5.3.13). Catalysed by formimidoylglutamate deiminase: GOX1164.
Step 5: N-Formyl-L-glutamate => L-Glutamate. N-Formyl-L-glutamate + H2O <=> Formate + L-Glutamate (R00525, EC 3.5.1.68). Catalysed by N-formylglutamate deformylase: GOX1165.

Modules complete in this genome:
  Histidine biosynthesis, PRPP => histidine (M00026)
  Histidine degradation, histidine => N-formiminoglutamate => glutamate (M00045)
